One subsystem of AGORA2 Staphylococcus aureus M1062, a genome-scale metabolic model of Staphylococcus aureus M1062, version 2.01: 11 reactions and 10 genes.

- apoprotein + Coenzyme A → acyl carrier protein + proton + adenosine 3,5-bismonophosphate(4-) in the cytosol. acyl-carrier protein synthase (EC 2.7.8.7), encoded by WUY_RS14095.
- 3-methyl-2-oxobutanoate + Water + 5,10-Methylenetetrahydrofolate → 2-Dehydropantoate + 5,6,7,8-Tetrahydrofolate in the cytosol. 3-methyl-2-oxobutanoate hydroxymethyltransferase (EC 2.1.2.11), encoded by 1169262.3.2517.peg.
- 2-Dehydropantoate + proton + Nicotinamide adenine dinucleotide phosphate - reduced → Nicotinamide adenine dinucleotide phosphate + (R)-Pantoate in the cytosol. 2-dehydropantoate 2-reductase (EC 1.1.1.169), encoded by 1169262.3.2365.peg or 1169262.3.2518.peg.
- beta-alanine + ATP + (R)-Pantoate → AMP + proton + (R)-Pantothenate + Diphosphate in the cytosol. pantothenate synthase (EC 6.3.2.1), encoded by 1169262.3.2516.peg.
- ATP + (R)-Pantothenate → D-4-Phosphopantothenate + ADP + proton in the cytosol. Pantothenate Kinase (EC 2.7.1.33), encoded by 1169262.3.2055_8.peg.
- D-4-Phosphopantothenate + ATP + L-cysteine → N-((R)-4-Phosphopantothenoyl)-L-cysteine + AMP + proton + Diphosphate in the cytosol. Phosphopantothenate-Cysteine Ligase (EC 6.3.2.-, 6.3.2.5), encoded by WUY_RS09470.
- N-((R)-4-Phosphopantothenoyl)-L-cysteine + proton → Carbon dioxide + Pantetheine 4-phosphate in the cytosol. Phosphopantothenoylcysteine Decarboxylase (EC 4.1.1.36), encoded by 1169262.3.1087.peg.
- ATP + proton + Pantetheine 4-phosphate → Dephospho-CoA + Diphosphate in the cytosol. Phosphopantetheine Adenylyltransferase (Ec 2.7.7.3), encoded by 1169262.3.997_15.peg.
- ATP + Dephospho-CoA → ADP + Coenzyme A + proton in the cytosol. Dephospho Coenzyme A Kinase (EC 2.7.1.24), encoded by 1169262.3.1572_12.peg.
- ATP + pantetheine ⇌ ADP + proton + Pantetheine 4-phosphate in the cytosol. ATP:Pantothenate 4-Phosphotransferase (EC 2.7.1.33), encoded by 1169262.3.2055_8.peg.
- D-4-Phosphopantothenate + CTP + L-cysteine → N-((R)-4-Phosphopantothenoyl)-L-cysteine + CMP + proton + Diphosphate in the cytosol. (R)-4-Phosphopantothenate:L-Cysteine Ligase Ec:6.3.2.5, encoded by 1169262.3.1087.peg.

Genes: WUY_RS14095, 1169262.3.1572_12.peg, 1169262.3.2365.peg, 1169262.3.2518.peg, 1169262.3.2517.peg, 1169262.3.2516.peg, 1169262.3.2055_8.peg, 1169262.3.1087.peg, WUY_RS09470, 1169262.3.997_15.peg

Subsystem: CoA synthesis